# Metabolic pathways - Bacillus anthracis A0248 (part 8 of 8)
KEGG pathway bai01100
Organism: Bacillus anthracis A0248 (Prokaryotes > Bacteria > Bacilli > Bacillus)
Projected from a reference pathway through KEGG orthologs, so not all of it need apply to this organism.

[Further reactions]
  L-Fucose <=> L-Fucono-1,5-lactone. L-Fucose + NAD+ <=> L-Fucono-1,5-lactone + NADH + H+ (R08926, EC 1.1.1.122). Catalysed by D-threo-aldose 1-dehydrogenase: BAA_3496, BAA_5090.
  Nitroalkane <=> Nitrite. Ethylnitronate + Oxygen + Reduced FMN <=> Acetaldehyde + Nitrite + FMN + H2O (R00025, EC 1.13.12.16). Catalysed by nitronate monooxygenase: BAA_1454.
  Peptide <=> L-Proline. Peptide + H2O <=> L-Proline + Peptide (R00135, EC 3.4.11.5). Catalysed by proline iminopeptidase: BAA_2279, BAA_2751.
  L-Asparagine <=> L-Aspartate. ATP + L-Aspartate + Ammonia <=> AMP + Diphosphate + L-Asparagine (R00483, EC 6.3.1.1). Catalysed by aspartate--ammonia ligase: asnA (BAA_1876).
  L-Asparagine <=> L-Aspartate. L-Asparagine + H2O <=> L-Aspartate + Ammonia (R00485, EC 3.5.1.1). Catalysed by L-asparaginase: ansA1 (BAA_1586), ansA2 (BAA_3184).
  Formamide <=> Ammonia. Formamide + H2O <=> Formate + Ammonia (R00524, EC 3.5.1.49). Catalysed by formamidase: BAA_4174.
  L-Asparagine <=> L-Aspartate. ATP + L-Aspartate + L-Glutamine + H2O <=> AMP + Diphosphate + L-Asparagine + L-Glutamate (R00578, EC 6.3.5.4). Catalysed by asparagine synthase (glutamine-hydrolysing): asnO1 (BAA_1239), asnO2 (BAA_1826), asnO3 (BAA_2313).
  ITP <=> IDP. ITP + H2O <=> IDP + Orthophosphate (R00719, EC 3.6.1.73). Catalysed by inosine/xanthosine triphosphatase: BAA_4955.
  ITP <=> IMP. ITP + H2O <=> IMP + Diphosphate (R00720, EC 3.6.1.66). Catalysed by XTP/dITP diphosphohydrolase: BAA_4731.
  ITP <=> IDP. ATP + IDP <=> ADP + ITP (R00722, EC 2.7.4.6). Catalysed by nucleoside-diphosphate kinase: BAA_1605.
  Ethanol <=> Acetaldehyde. Ethanol + NAD+ <=> Acetaldehyde + NADH + H+ (R00754, EC 1.1.1.1). Catalysed by alcohol dehydrogenase: BAA_2284, BAA_2648; S-(hydroxymethyl)glutathione dehydrogenase / alcohol dehydrogenase: BAA_3180; acetaldehyde dehydrogenase / alcohol dehydrogenase: BAA_4619; alcohol dehydrogenase, propanol-preferring: BAA_2330.
  D-Ribose <=> D-Ribose 5-phosphate. ATP + D-Ribose <=> ADP + D-Ribose 5-phosphate (R01051, EC 2.7.1.15). Catalysed by ribokinase: rbsK (BAA_0749).
  ADP-ribose <=> D-Ribose 5-phosphate. ADP-ribose + H2O <=> AMP + D-Ribose 5-phosphate (R01054, EC 3.6.1.13, 3.6.1.-). Catalysed by ADP-ribose diphosphatase: BAA_4337.
  Butanal <=> Butanoyl-CoA. Butanal + CoA + NAD+ <=> Butanoyl-CoA + NADH + H+ (R01172, EC 1.2.1.10). Catalysed by acetaldehyde dehydrogenase / alcohol dehydrogenase: BAA_4619.
  Butanoylphosphate <=> Butanoyl-CoA. Butanoyl-CoA + Orthophosphate <=> CoA + Butanoylphosphate (R01174, EC 2.3.1.19). Catalysed by phosphate butyryltransferase: yqiS (BAA_4407).
  O-Acetyl-L-homoserine <=> L-Homocysteine. O-Acetyl-L-homoserine + Hydrogen sulfide <=> L-Homocysteine + Acetate (R01287, EC 2.5.1.49). Catalysed by O-acetylhomoserine (thiol)-lyase: BAA_5683.
  2-Oxosuccinamate <=> Oxaloacetate. 2-Oxosuccinamate + H2O <=> Oxaloacetate + Ammonia (R00348, EC 3.5.1.3). Catalysed by omega-amidase: BAA_4275.
  Acyl-[acyl-carrier protein] <=> trans-2,3-Dehydroacyl-[acyl-carrier protein]. Acyl-[acyl-carrier protein] + NADP+ <=> trans-2,3-Dehydroacyl-[acyl-carrier protein] + NADPH + H+ (R01404, EC 1.3.1.10). Catalysed by enoyl-[acyl-carrier protein] reductase I: fabI.
  Cob(I)alamin <=> Cobamide coenzyme. ATP + Cob(I)alamin <=> Triphosphate + Cobamide coenzyme (R01492, EC 2.5.1.17). Catalysed by cob(I)alamin adenosyltransferase: BAA_1567.
  Deoxycytidine <=> dCMP. dCMP + H2O <=> Deoxycytidine + Orthophosphate (R01664, EC 3.1.3.5). Catalysed by 5'-nucleotidase: BAA_4343, BAA_5245; 5'-nucleotidase / UDP-sugar diphosphatase: BAA_3213.
  Deoxycytidine <=> dCMP. ATP + Deoxycytidine <=> ADP + dCMP (R01666, EC 2.7.1.74). Catalysed by deoxyadenosine/deoxycytidine kinase: BAA_0021.
  Butanoylphosphate <=> Butanoic acid. ATP + Butanoic acid <=> ADP + Butanoylphosphate (R01688, EC 2.7.2.7). Catalysed by butyrate kinase: buk (BAA_4405).
  Butanoic acid <=> Butanoyl-CoA. Butanoyl-CoA + Acetate <=> Butanoic acid + Acetyl-CoA (R01179, EC 2.8.3.8). Catalysed by acetate CoA/acetoacetate CoA-transferase alpha subunit: atoD; acetate CoA/acetoacetate CoA-transferase beta subunit: BAA_2360.
  (R)-S-Lactoylglutathione <=> (R)-Lactate. (R)-S-Lactoylglutathione + H2O <=> Glutathione + (R)-Lactate (R01736, EC 3.1.2.6). Catalysed by hydroxyacylglutathione hydrolase: BAA_2598, BAA_4504.
  2-Keto-D-gluconic acid <=> D-Gluconic acid. D-Gluconic acid + NADP+ <=> 2-Keto-D-gluconic acid + NADPH + H+ (R01739, EC 1.1.1.215). Catalysed by glyoxylate/hydroxypyruvate/2-ketogluconate reductase: BAA_5171.
  O-Acetyl-L-homoserine <=> L-Homoserine. Acetyl-CoA + L-Homoserine <=> CoA + O-Acetyl-L-homoserine (R01776, EC 2.3.1.31). Catalysed by homoserine O-acetyltransferase/O-succinyltransferase: BAA_4994; homoserine O-succinyltransferase/O-acetyltransferase: metA.
  O-Acetyl-L-homoserine <=> L-Homocysteine. O-Acetyl-L-homoserine + Thiosulfate + Thioredoxin + H+ <=> L-Homocysteine + Sulfite + Thioredoxin disulfide + Acetate (R02026). Catalysed by cystathionine gamma-synthase: metI; O-acetylhomoserine (thiol)-lyase: BAA_5683.
  Imidazole-4-acetaldehyde <=> Imidazole-4-acetate. Imidazole-4-acetaldehyde + NAD+ + H2O <=> Imidazole-4-acetate + NADH + H+ (R04065, EC 1.2.1.3). Catalysed by aldehyde dehydrogenase (NAD+): BAA_1364, BAA_2893, dhaS.
  N-Methylhistamine <=> Methylimidazole acetaldehyde. N-Methylhistamine + H2O + Oxygen <=> Methylimidazole acetaldehyde + Ammonia + Hydrogen peroxide (R04674, EC 1.4.3.4). Catalysed by monoamine oxidase: BAA_1994, BAA_2089.
  (S)-Lactaldehyde <=> Methylglyoxal. (S)-Lactaldehyde + NADP+ <=> Methylglyoxal + NADPH + H+ (R02260, EC 1.1.1.283). Catalysed by methylglyoxal/glyoxal reductase: BAA_0230, BAA_3478, BAA_4340, BAA_5338.
  Nicotinamide-beta-riboside <=> Nicotinamide. Nicotinamide-beta-riboside + Orthophosphate <=> Nicotinamide + alpha-D-Ribose 1-phosphate (R02294, EC 2.4.2.1). Catalysed by purine-nucleoside phosphorylase: BAA_4329; purine-nucleoside phosphorylase: deoD.
  Nicotinamide-beta-riboside <=> Nicotinamide D-ribonucleotide. Nicotinamide D-ribonucleotide + H2O <=> Nicotinamide-beta-riboside + Orthophosphate (R02323, EC 3.1.3.5). Catalysed by 5'-nucleotidase: BAA_4343, BAA_5245; 5'-nucleotidase / UDP-sugar diphosphatase: BAA_3213.
  Nicotinamide D-ribonucleotide <=> NAD+. ATP + Nicotinamide D-ribonucleotide <=> Diphosphate + NAD+ (R00137, EC 2.7.7.18). Catalysed by nicotinate-nucleotide adenylyltransferase: nadD.
  Deoxycytidine <=> Deoxyuridine. Deoxycytidine + H2O <=> Deoxyuridine + Ammonia (R02485, EC 3.5.4.5). Catalysed by cytidine deaminase: cdd1, BAA_2915, BAA_3723, cdd2.
  Deoxyuridine <=> dUMP. ATP + Deoxyuridine <=> ADP + dUMP (R02099, EC 2.7.1.21). Catalysed by thymidine kinase: tdk.
  Deoxyuridine <=> dUMP. dUMP + H2O <=> Deoxyuridine + Orthophosphate (R02102, EC 3.1.3.5). Catalysed by 5'-nucleotidase: BAA_4343, BAA_5245; 5'-nucleotidase / UDP-sugar diphosphatase: BAA_3213.
  Deoxyuridine <=> Uracil. Deoxyuridine + Orthophosphate <=> Uracil + 2-Deoxy-D-ribose 1-phosphate (R02484, EC 2.4.2.2, 2.4.2.1). Catalysed by pyrimidine-nucleoside phosphorylase: pyn1, pyn2; purine-nucleoside phosphorylase: BAA_4329; purine-nucleoside phosphorylase: deoD.
  (R)-S-Lactoylglutathione <=> Methylglyoxal. (R)-S-Lactoylglutathione <=> Glutathione + Methylglyoxal (R02530, EC 4.4.1.5). Catalysed by lactoylglutathione lyase: BAA_2177, BAA_3064, BAA_3258, BAA_3433, BAA_5480.
  beta-D-Fructose 6-phosphate <=> alpha-D-Glucose 6-phosphate. alpha-D-Glucose 6-phosphate <=> beta-D-Fructose 6-phosphate (R02740, EC 5.3.1.9). Catalysed by glucose-6-phosphate isomerase: pgi.
  2-Deoxy-D-ribose 1-phosphate <=> 2-Deoxy-D-ribose 5-phosphate (R02749, EC 5.4.2.7). Catalysed by phosphopentomutase: deoB.
  2-Deoxy-D-ribose 5-phosphate <=> D-Glyceraldehyde 3-phosphate. 2-Deoxy-D-ribose 5-phosphate <=> D-Glyceraldehyde 3-phosphate + Acetaldehyde (R01066, EC 4.1.2.4). Catalysed by deoxyribose-phosphate aldolase: deoC (BAA_1960).
  2-Deoxy-D-ribose 5-phosphate <=> Deoxyribose. 2-Deoxy-D-ribose 5-phosphate + ADP <=> Deoxyribose + ATP (R02750, EC 2.7.1.15). Catalysed by ribokinase: rbsK.
  3-Oxoacyl-[acyl-carrier protein] <=> (3R)-3-Hydroxyacyl-[acyl-carrier protein]. (3R)-3-Hydroxyacyl-[acyl-carrier protein] + NADP+ <=> 3-Oxoacyl-[acyl-carrier protein] + NADPH + H+ (R02767, EC 1.1.1.100). Catalysed by 3-oxoacyl-[acyl-carrier protein] reductase: BAA_1917, BAA_3253, BAA_3639, BAA_3947, fabG, BAA_4885.
  (3R)-3-Hydroxyacyl-[acyl-carrier protein] <=> trans-2,3-Dehydroacyl-[acyl-carrier protein]. (3R)-3-Hydroxyacyl-[acyl-carrier protein] <=> trans-2,3-Dehydroacyl-[acyl-carrier protein] + H2O (R10208, EC 4.2.1.59). Catalysed by 3-hydroxyacyl-[acyl-carrier-protein] dehydratase: BAA_2956, fabZ.
  UDP-N-acetylmuramoyl-L-alanine <=> UDP-N-acetylmuramoyl-L-alanyl-D-glutamate. ATP + UDP-N-acetylmuramoyl-L-alanine + D-Glutamate <=> ADP + Orthophosphate + UDP-N-acetylmuramoyl-L-alanyl-D-glutamate (R02783, EC 6.3.2.9). Catalysed by UDP-N-acetylmuramoylalanine--D-glutamate ligase: murD (BAA_4077).
  UDP-N-acetylmuramoyl-L-alanyl-gamma-D-glutamyl-L-lysine <=> UDPMurNAc(oyl-L-Ala-D-gamma-Glu-L-Lys-D-Ala-D-Ala). ATP + UDP-N-acetylmuramoyl-L-alanyl-gamma-D-glutamyl-L-lysine + D-Alanyl-D-alanine <=> ADP + Orthophosphate + UDPMurNAc(oyl-L-Ala-D-gamma-Glu-L-Lys-D-Ala-D-Ala) (R04573, EC 6.3.2.10). Catalysed by UDP-N-acetylmuramoyl-tripeptide--D-alanyl-D-alanine ligase: murF.
  UDPMurNAc(oyl-L-Ala-D-gamma-Glu-L-Lys-D-Ala-D-Ala) <=> MurAc(oyl-L-Ala-D-gamma-Glu-L-Lys-D-Ala-D-Ala)-diphospho-undecaprenol. UDPMurNAc(oyl-L-Ala-D-gamma-Glu-L-Lys-D-Ala-D-Ala) + di-trans,poly-cis-Undecaprenyl phosphate <=> UMP + MurAc(oyl-L-Ala-D-gamma-Glu-L-Lys-D-Ala-D-Ala)-diphospho-undecaprenol (R05629, EC 2.7.8.13). Catalysed by phospho-N-acetylmuramoyl-pentapeptide-transferase: mraY.
  MurAc(oyl-L-Ala-D-gamma-Glu-L-Lys-D-Ala-D-Ala)-diphospho-undecaprenol <=> Undecaprenyl-diphospho-N-acetylmuramoyl-(N-acetylglucosamine)-L-alanyl-gamma-D-glutamyl-L-lysyl-D-alanyl-D-alanine. MurAc(oyl-L-Ala-D-gamma-Glu-L-Lys-D-Ala-D-Ala)-diphospho-undecaprenol + UDP-N-acetyl-alpha-D-glucosamine <=> Undecaprenyl-diphospho-N-acetylmuramoyl-(N-acetylglucosamine)-L-alanyl-gamma-D-glutamyl-L-lysyl-D-alanyl-D-alanine + UDP (R05662, EC 2.4.1.227). Catalysed by UDP-N-acetylglucosamine--N-acetylmuramyl-(pentapeptide) pyrophosphoryl-undecaprenol N-acetylglucosamine transferase: murG1, murG2.
  XTP <=> Xanthosine 5'-phosphate. XTP + H2O <=> Xanthosine 5'-phosphate + Diphosphate (R02720, EC 3.6.1.66). Catalysed by XTP/dITP diphosphohydrolase: BAA_4731.
  5-Hydroxyindoleacetaldehyde <=> Serotonin. Serotonin + H2O + Oxygen <=> 5-Hydroxyindoleacetaldehyde + Ammonia + Hydrogen peroxide (R02908, EC 1.4.3.4). Catalysed by monoamine oxidase: BAA_1994, BAA_2089.
  Pantetheine <=> Pantetheine 4'-phosphate. ATP + Pantetheine <=> ADP + Pantetheine 4'-phosphate (R02971, EC 2.7.1.33). Catalysed by type III pantothenate kinase: coaX; type II pantothenate kinase: coaA.
  3-Mercaptolactate <=> Mercaptopyruvate. 3-Mercaptolactate + NAD+ <=> Mercaptopyruvate + NADH + H+ (R03104, EC 1.1.1.27). Catalysed by L-lactate dehydrogenase: ldh1, ldh2, ldh3.
  UDP-N-acetylmuramoyl-L-alanine <=> UDP-N-acetylmuramate. ATP + UDP-N-acetylmuramate + L-Alanine <=> ADP + Orthophosphate + UDP-N-acetylmuramoyl-L-alanine (R03193, EC 6.3.2.8). Catalysed by UDP-N-acetylmuramate--alanine ligase: murC (BAA_4948).
  O-Acetyl-L-homoserine <=> L-Cystathionine. O-Acetyl-L-homoserine + L-Cysteine <=> L-Cystathionine + Acetate (R03217, EC 2.5.1.48). Catalysed by cystathionine gamma-synthase: metI.
  4-Trimethylammoniobutanal <=> 4-Trimethylammoniobutanoate. 4-Trimethylammoniobutanal + NAD+ + H2O <=> 4-Trimethylammoniobutanoate + NADH + H+ (R03283, EC 1.2.1.3). Catalysed by aldehyde dehydrogenase (NAD+): BAA_1364, BAA_2893, dhaS.
  2-Carboxy-2,5-dihydro-5-oxofuran-2-acetate <=> 2-Oxo-2,3-dihydrofuran-5-acetate. 2-Carboxy-2,5-dihydro-5-oxofuran-2-acetate <=> 2-Oxo-2,3-dihydrofuran-5-acetate + CO2 (R03470, EC 4.1.1.44). Catalysed by 4-carboxymuconolactone decarboxylase: BAA_2009.
  2',3'-Cyclic AMP <=> 3'-AMP. 2',3'-Cyclic AMP + H2O <=> 3'-AMP (R03537, EC 3.1.4.16). Catalysed by 2',3'-cyclic-nucleotide 2'-phosphodiesterase / 3'-nucleotidase: cpdB (BAA_4367); 2',3'-cyclic-nucleotide 2'-phosphodiesterase: BAA_3938.
  3'-AMP <=> Adenosine. 3'-AMP + H2O <=> Adenosine + Orthophosphate (R01562, EC 3.1.3.6). Catalysed by 2',3'-cyclic-nucleotide 2'-phosphodiesterase / 3'-nucleotidase: cpdB.
  2',3'-Cyclic UMP <=> 3'-UMP. 2',3'-Cyclic UMP + H2O <=> 3'-UMP (R03538, EC 3.1.4.16). Catalysed by 2',3'-cyclic-nucleotide 2'-phosphodiesterase / 3'-nucleotidase: cpdB; 2',3'-cyclic-nucleotide 2'-phosphodiesterase: BAA_3938.
  3'-UMP <=> Uridine. 3'-UMP + H2O <=> Uridine + Orthophosphate (R01877, EC 3.1.3.6). Catalysed by 2',3'-cyclic-nucleotide 2'-phosphodiesterase / 3'-nucleotidase: cpdB.
  Carbamate <=> Carbamoyl phosphate. ATP + Carbamate <=> ADP + Carbamoyl phosphate (R01395, EC 6.3.5.5). Catalysed by carbamoyl-phosphate synthase large subunit: carB; carbamoyl-phosphate synthase small subunit: BAA_4049.
  D-Allose 6-phosphate <=> D-Allulose 6-phosphate (R09030, EC 5.3.1.6). Catalysed by ribose 5-phosphate isomerase B: BAA_5588.
  L-Selenocysteine <=> L-Alanine + Hydrogen selenide. L-Selenocysteine + Reduced acceptor <=> Hydrogen selenide + L-Alanine + Acceptor (R03599, EC 4.4.1.16). Catalysed by cysteine desulfurase / selenocysteine lyase: sufS (BAA_5251).
  Selenophosphoric acid <=> L-Selenocysteinyl-tRNA(Sec). L-Seryl-tRNA(Sec) + Selenophosphoric acid <=> L-Selenocysteinyl-tRNA(Sec) + Orthophosphate (R08219, EC 2.9.1.1). Catalysed by L-seryl-tRNA(Ser) seleniumtransferase: BAA_5112.
  Aminoacetone <=> Methylglyoxal. Aminoacetone + H2O + Oxygen <=> Methylglyoxal + Ammonia + Hydrogen peroxide (R02529, EC 1.4.3.4). Catalysed by monoamine oxidase: BAA_1994, BAA_2089.
  Phylloquinone <=> Phylloquinol. Phylloquinone + NADH + H+ <=> Phylloquinol + NAD+ (R03816, EC 1.6.5.2). Catalysed by NAD(P)H dehydrogenase (quinone): BAA_3392, BAA_5227.
  Glutaminyl-tRNA <=> L-Glutamyl-tRNA(Gln). Glutaminyl-tRNA + L-Glutamate + Orthophosphate + ADP <=> L-Glutamyl-tRNA(Gln) + L-Glutamine + ATP + H2O (R03905, EC 6.3.5.7). Catalysed by aspartyl-tRNA(Asn)/glutamyl-tRNA(Gln) amidotransferase subunit A: gatA (BAA_0377); aspartyl-tRNA(Asn)/glutamyl-tRNA(Gln) amidotransferase subunit B: gatB (BAA_0378); aspartyl-tRNA(Asn)/glutamyl-tRNA(Gln) amidotransferase subunit C: gatC (BAA_0376).
  L-Glutamyl-tRNA(Gln) <=> L-Glutamate. ATP + L-Glutamate + tRNA(Gln) <=> AMP + Diphosphate + L-Glutamyl-tRNA(Gln) (R03651, EC 6.1.1.24). Catalysed by nondiscriminating glutamyl-tRNA synthetase: gltX.
  2',3'-Cyclic CMP <=> 3'-CMP. 2',3'-Cyclic CMP + H2O <=> 3'-CMP (R03929, EC 3.1.4.16). Catalysed by 2',3'-cyclic-nucleotide 2'-phosphodiesterase / 3'-nucleotidase: cpdB; 2',3'-cyclic-nucleotide 2'-phosphodiesterase: BAA_3938.
  3'-CMP <=> Cytidine. 3'-CMP + H2O <=> Cytidine + Orthophosphate (R02370, EC 3.1.3.6). Catalysed by 2',3'-cyclic-nucleotide 2'-phosphodiesterase / 3'-nucleotidase: cpdB.
  2-Aminoethylphosphonate <=> Phosphonoacetaldehyde. 2-Aminoethylphosphonate + Pyruvate <=> Phosphonoacetaldehyde + L-Alanine (R04152, EC 2.6.1.37). Catalysed by 2-aminoethylphosphonate-pyruvate transaminase: BAA_1408.
  2-Methylbut-2-enoyl-CoA <=> (S)-2-Methylbutanoyl-CoA. (S)-2-Methylbutanoyl-CoA + Acceptor <=> 2-Methylbut-2-enoyl-CoA + Reduced acceptor (R03172, EC 1.3.8.1). Catalysed by butyryl-CoA dehydrogenase: BAA_5611.
  O-1-Alk-1-enyl-2-acyl-sn-glycero-3-phosphoethanolamine <=> 1-Alkenyl-2-acylglycerol. O-1-Alk-1-enyl-2-acyl-sn-glycero-3-phosphoethanolamine + H2O <=> 1-Alkenyl-2-acylglycerol + Ethanolamine phosphate (R07381, EC 3.1.4.3). Catalysed by phospholipase C: plC.
  5-Hydroxyindoleacetaldehyde <=> 5-Hydroxyindoleacetate. 5-Hydroxyindoleacetaldehyde + NAD+ + H2O <=> 5-Hydroxyindoleacetate + H+ + NADH (R04903, EC 1.2.1.3). Catalysed by aldehyde dehydrogenase (NAD+): BAA_1364, BAA_2893, dhaS.
  5-Hydroxykynurenamine <=> 4,6-Dihydroxyquinoline. 5-Hydroxykynurenamine + H2O + Oxygen <=> 4,6-Dihydroxyquinoline + Ammonia + Hydrogen peroxide + H2O (R04908, EC 1.4.3.4). Catalysed by monoamine oxidase: BAA_1994, BAA_2089.
  L-Selenocysteine <=> L-Selenocystathionine. O-Phosphorylhomoserine + L-Selenocysteine <=> L-Selenocystathionine + Orthophosphate (R04944, EC 2.5.1.48). Catalysed by cystathionine gamma-synthase: metI.
  L-Selenocystathionine <=> Selenohomocysteine. L-Selenocystathionine + H2O <=> Selenohomocysteine + Ammonia + Pyruvate (R04941, EC 4.4.1.13). Catalysed by cysteine-S-conjugate beta-lyase: BAA_4500; cysteine-S-conjugate beta-lyase: BAA_5174.
  Selenohomocysteine <=> L-Selenomethionine. Selenohomocysteine + 5-Methyltetrahydropteroyltri-L-glutamate <=> L-Selenomethionine + Tetrahydropteroyltri-L-glutamate (R09365, EC 2.1.1.13, 2.1.1.14). Catalysed by 5-methyltetrahydrofolate--homocysteine methyltransferase: metH; 5-methyltetrahydropteroyltriglutamate--homocysteine methyltransferase: metE; methionine synthase / methylenetetrahydrofolate reductase (NADH): BAA_4496.
  L-Selenomethionine <=> Methaneselenol. L-Selenomethionine + H2O <=> Methaneselenol + Ammonia + 2-Oxobutanoate (R04770, EC 4.4.1.11). Catalysed by methionine-gamma-lyase: megL.
  L-Selenomethionine <=> Selenomethionyl-tRNA(Met). ATP + L-Selenomethionine + tRNA(Met) <=> AMP + Diphosphate + Selenomethionyl-tRNA(Met) (R04773, EC 6.1.1.10). Catalysed by methionyl-tRNA synthetase: metS (BAA_0047), BAA_5309.
  L-Selenocysteine <=> L-Selenocystathionine. O-Succinyl-L-homoserine + L-Selenocysteine <=> L-Selenocystathionine + Succinate (R04946, EC 2.5.1.48). Catalysed by cystathionine gamma-synthase: metI.
  2',3'-Cyclic GMP <=> Guanosine 3'-phosphate. 2',3'-Cyclic GMP + H2O <=> Guanosine 3'-phosphate (R05135, EC 3.1.4.16). Catalysed by 2',3'-cyclic-nucleotide 2'-phosphodiesterase / 3'-nucleotidase: cpdB; 2',3'-cyclic-nucleotide 2'-phosphodiesterase: BAA_3938.
  Guanosine 3'-phosphate <=> Guanosine. Guanosine 3'-phosphate + H2O <=> Guanosine + Orthophosphate (R02148, EC 3.1.3.6). Catalysed by 2',3'-cyclic-nucleotide 2'-phosphodiesterase / 3'-nucleotidase: cpdB.
  trans-3-Chloroacrylic acid <=> trans-3-Chloroallyl aldehyde. trans-3-Chloroallyl aldehyde + H2O <=> trans-3-Chloroacrylic acid + 2 H+ (R05237, EC 1.2.1.3). Catalysed by aldehyde dehydrogenase (NAD+): BAA_1364, BAA_2893, dhaS.
  trans-3-Chloroallyl aldehyde <=> trans-3-Chloro-2-propene-1-ol. trans-3-Chloro-2-propene-1-ol + NAD+ <=> trans-3-Chloroallyl aldehyde + NADH + H+ (R05233, EC 1.1.1.1). Catalysed by alcohol dehydrogenase: BAA_2284, BAA_2648; S-(hydroxymethyl)glutathione dehydrogenase / alcohol dehydrogenase: BAA_3180; acetaldehyde dehydrogenase / alcohol dehydrogenase: BAA_4619; alcohol dehydrogenase, propanol-preferring: BAA_2330.
  cis-3-Chloroacrylic acid <=> cis-3-Chloroallyl aldehyde. cis-3-Chloroallyl aldehyde + H2O <=> cis-3-Chloroacrylic acid + 2 H+ (R05238, EC 1.2.1.3). Catalysed by aldehyde dehydrogenase (NAD+): BAA_1364, BAA_2893, dhaS.
  cis-3-Chloroallyl aldehyde <=> cis-3-Chloro-2-propene-1-ol. cis-3-Chloro-2-propene-1-ol + NAD+ <=> cis-3-Chloroallyl aldehyde + NADH + H+ (R05234, EC 1.1.1.1). Catalysed by alcohol dehydrogenase: BAA_2284, BAA_2648; S-(hydroxymethyl)glutathione dehydrogenase / alcohol dehydrogenase: BAA_3180; acetaldehyde dehydrogenase / alcohol dehydrogenase: BAA_4619; alcohol dehydrogenase, propanol-preferring: BAA_2330.
  Chloroacetic acid <=> Chloroacetaldehyde. Chloroacetaldehyde + NAD+ + H2O <=> Chloroacetic acid + NADH + H+ (R05286, EC 1.2.1.3). Catalysed by aldehyde dehydrogenase (NAD+): BAA_1364, BAA_2893, dhaS.
  Chloroacetic acid <=> Glycolate. Chloroacetic acid + H2O <=> Glycolate + Hydrochloric acid (R05287, EC 3.8.1.2). Catalysed by 2-haloacid dehalogenase: BAA_3426, BAA_5686.
  4-Chlorocatechol <=> 5-Chloro-2-hydroxymuconic semialdehyde. 4-Chlorocatechol + Oxygen <=> 5-Chloro-2-hydroxymuconic semialdehyde (R05406, EC 1.13.11.2). Catalysed by catechol 2,3-dioxygenase: BAA_3616.
  (R)-Lipoate <=> Lipoyl-AMP. ATP + (R)-Lipoate <=> Diphosphate + Lipoyl-AMP (R07770, EC 6.3.1.20). Catalysed by lipoate---protein ligase: BAA_1177.
  1D-chiro-Inositol <=> 1-Keto-D-chiro-inositol. 1D-chiro-Inositol + NAD+ <=> 1-Keto-D-chiro-inositol + NADH + H+ (R09951, EC 1.1.1.369). Catalysed by myo-inositol 2-dehydrogenase / D-chiro-inositol 1-dehydrogenase: BAA_2567.
  Maltose 6'-phosphate <=> Maltose. Maltose 6'-phosphate + H2O <=> Maltose + Orthophosphate (R10486, EC 3.1.3.90). Catalysed by maltose 6'-phosphate phosphatase: BAA_0434.
  (S)-2-Aminobutanoate <=> 2-Oxobutanoate. (S)-2-Aminobutanoate + 2-Oxoglutarate <=> 2-Oxobutanoate + L-Glutamate (R10991, EC 2.6.1.42). Catalysed by branched-chain amino acid aminotransferase: ilvE1, ilvE2.
  (R)-Lipoate <=> Enzyme N6-(lipoyl)lysine. ATP + (R)-Lipoate + [Lipoyl-carrier protein]-L-lysine <=> Protein N6-(lipoyl)lysine + AMP + Diphosphate (R11143, EC 6.3.1.20). Catalysed by lipoate---protein ligase: BAA_1177.
  Isomaltose <=> D-Glucose. Isomaltose + H2O <=> alpha-D-Glucose + D-Glucose (R01718, EC 3.2.1.10). Catalysed by oligo-1,6-glucosidase: malL.
  Acyl-[acyl-carrier protein] <=> Acyl phosphate. Acyl-[acyl-carrier protein] + Orthophosphate <=> Acyl phosphate + Acyl-carrier protein (R12240, EC 2.3.1.274). Catalysed by phosphate acyltransferase: plsX (BAA_4015).
  (R)-Lipoate <=> Lipoylprotein. ATP + (R)-Lipoate + Glycine cleavage system H <=> Lipoylprotein + AMP + Diphosphate (R12433, EC 6.3.1.20). Catalysed by lipoate---protein ligase: BAA_1177.
  Dihydrolipoate <=> Dihydrolipoyl-AMP. ATP + Dihydrolipoate <=> Dihydrolipoyl-AMP + Diphosphate (R12434). Catalysed by lipoate---protein ligase: BAA_1177.
  Acyl-[acyl-carrier protein] + Malonyl-[acyl-carrier protein] <=> 3-Oxoacyl-[acyl-carrier protein] + CO2 + Acyl-carrier protein (R02768, EC 2.3.1.179). Catalysed by 3-oxoacyl-[acyl-carrier-protein] synthase II: fabF.

[Other genes on the map]
  atpB (BAA_5581): ATP synthase F0, [K02108]
  atpF (BAA_5579): ATP synthase F0, [K02109]
  atpE (BAA_5580): ATP synthase F0, [K02110]
  atpA (BAA_5577): ATP synthase F1, alpha subunit [K02111; EC 7.1.2.2, 7.2.2.1]
  atpD (BAA_5575): ATP synthase F1, beta subunit [K02112; EC 7.1.2.2, 7.2.2.1]
  atpH (BAA_5578): ATP synthase F1, delta subunit [K02113]
  atpC (BAA_5574): ATP synthase F1, epsilon subunit [K02114]
  atpG (BAA_5576): ATP synthase F1, gamma subunit [K02115]
  ctaD (BAA_4178): cytochrome c oxidase, subunit I [K02274; EC 7.1.1.9]
  ctaC (BAA_4179): cytochrome c oxidase, subunit II [K02275; EC 7.1.1.9]
  ctaE (BAA_4177): cytochrome c oxidase, subunit III [K02276; EC 7.1.1.9]
  ctaF (BAA_4176): cytochrome c oxidase, subunit IVB [K02277; EC 7.1.1.9]
  nagB (BAA_4296): glucosamine-6-phosphate deaminase [K02564; EC 3.5.99.6]
  BAA_5195: pyridine nucleotide-disulphide oxidoreductase [K03885; EC 1.6.5.9]
  BAA_5342: pyridine nucleotide-disulphide oxidoreductase [K03885; EC 1.6.5.9]
  qcrA (BAA_1612): menaquinol-cytochrome c reductase, iron-sulfur subunit [K03886; EC 7.1.1.8]
  qcrB (BAA_1613): menaquinol-cytochrome c reductase, cytochrome b subunit [K03887; EC 7.1.1.8]
  qcrC (BAA_1614): menaquinol-cytochrome c reductase, cytochrome b/c subunit [K03888; EC 7.1.1.8]
  BAA_1639: penicillin-binding protein [K05366; EC 2.4.99.28, 3.4.16.4]
  BAA_2403: penicillin-binding protein 1A [K05366; EC 2.4.99.28, 3.4.16.4]
  dacA (BAA_0015): serine-type D-Ala-D-Ala carboxypeptidase DacA [K07258; EC 3.4.16.4]
  BAA_1357: D-alanyl-D-alanine carboxypeptidase family protein [K07258; EC 3.4.16.4]
  BAA_1558: D-alanyl-D-alanine carboxypeptidase family protein [K07258; EC 3.4.16.4]
  BAA_2019: D-alanyl-D-alanine carboxypeptidase family protein [K07258; EC 3.4.16.4]
  BAA_2618: D-alanyl-D-alanine carboxypeptidase family protein [K07258; EC 3.4.16.4]
  dacF (BAA_4319): serine-type D-Ala-D-Ala carboxypeptidase DacF [K07258; EC 3.4.16.4]
  BAA_5283: D-alanyl-D-alanine carboxypeptidase family protein [K07258; EC 3.4.16.4]
  BAA_5665: putative D-alanyl-D-alanine carboxypeptidase [K07258; EC 3.4.16.4]
  BAA_2136: D-alanyl-D-alanine carboxypeptidase family protein [K07260; EC 3.4.17.14]
  BAA_2585: D-alanyl-D-alanine carboxypeptidase family protein [K07260; EC 3.4.17.14]
  BAA_4766: D-alanyl-D-alanine carboxypeptidase family protein [K07260; EC 3.4.17.14]
  BAA_5116: D-alanyl-D-alanine carboxypeptidase family protein [K07260; EC 3.4.17.14]
  BAA_4080: sporulation specific penicillin-binding protein [K08384]
  BAA_4081: penicillin-binding protein [K08724]
  pbpF (BAA_1158): penicillin-binding protein 1 [K12555; EC 2.4.99.28, 3.4.16.4]
  BAA_1542: penicillin-binding protein [K12555; EC 2.4.99.28, 3.4.16.4]
  BAA_5649: penicillin-binding protein [K21464; EC 2.4.99.28, 3.4.16.4]
  BAA_2703: penicillin-binding protein [K21465]
  BAA_4516: penicillin-binding protein [K21465]
  BAA_1234: fumarylacetoacetate hydrolase family protein [K29029; EC 5.3.2.2]

[Modules complete in this genome]
  Lysine biosynthesis, DAP aminotransferase pathway, aspartate => lysine (M00527)
  Valine/isoleucine biosynthesis, pyruvate => valine / 2-oxobutanoate => isoleucine (M00019)
  Cysteine biosynthesis, serine => cysteine (M00021)
  Shikimate pathway, phosphoenolpyruvate + erythrose-4P => chorismate (M00022)
  Tryptophan biosynthesis, chorismate => tryptophan (M00023)
  Riboflavin biosynthesis, plants and bacteria, GTP => riboflavin/FMN/FAD (M00125)
  Tetrahydrofolate biosynthesis, GTP => THF (M00126)
  C10-C20 isoprenoid biosynthesis, bacteria (M00364)
  Ornithine biosynthesis, glutamate => ornithine (M00028)
  De novo purine biosynthesis, PRPP + glutamine => IMP (M00048)
  Adenine ribonucleotide biosynthesis, IMP => ADP,ATP (M00049)
  Guanine ribonucleotide biosynthesis, IMP => GDP,GTP (M00050)
  Pyrimidine ribonucleotide biosynthesis, UMP => UDP/UTP,CDP/CTP (M00052)
  Deoxyribonucleotide biosynthesis, ADP/GDP/CDP/UDP => dATP/dGTP/dCTP/dUTP (M00053)
  Methionine salvage pathway (M00034)
  beta-Oxidation, acyl-CoA synthesis (M00086)
  Polyamine biosynthesis, arginine => agmatine => putrescine => spermidine (M00133)
  GABA biosynthesis, eukaryotes, putrescine => GABA (M00135)
  C1-unit interconversion, prokaryotes (M00140)
  Histidine degradation, histidine => N-formiminoglutamate => glutamate (M00045)
  Citrate cycle, first carbon oxidation, oxaloacetate => 2-oxoglutarate (M00010)
  Citrate cycle, second carbon oxidation, 2-oxoglutarate => oxaloacetate (M00011)
  Glyoxylate cycle (M00012)
  Glycolysis, core module involving three-carbon compounds (M00002)
  Gluconeogenesis, oxaloacetate => fructose-6P (M00003)
  Pentose phosphate pathway (Pentose phosphate cycle) (M00004)
  PRPP biosynthesis, ribose-5P => PRPP (M00005)
  Pentose phosphate pathway, oxidative phase, glucose-6P => ribulose-5P (M00006)
  Glycolysis (Embden-Meyerhof pathway), glucose => pyruvate (M00001)
  NAD biosynthesis, aspartate => quinolinate => NAD (M00115)
  Menaquinone biosynthesis, chorismate (+ polyprenyl-PP) => menaquinol (M00116)
  Pantothenate biosynthesis, valine/L-aspartate => pantothenate (M00119)
  Lysine biosynthesis, acetyl-DAP pathway, aspartate => lysine (M00525)
  Pentose phosphate pathway, non-oxidative phase, fructose-6P => ribose-5P (M00007)
  Citrate cycle (TCA cycle, Krebs cycle) (M00009)
  Proline biosynthesis, glutamate => proline (M00015)
  Methionine biosynthesis, aspartate => homoserine => methionine (M00017)
  Threonine biosynthesis, aspartate => homoserine => threonine (M00018)
  Coenzyme A biosynthesis, pantothenate => CoA (M00120)
  Biotin biosynthesis, pimeloyl-ACP/CoA => biotin (M00123)
  C5 isoprenoid biosynthesis, non-mevalonate pathway (M00096)
  Cytochrome bc1 complex respiratory unit (M00151)
  Cytochrome c oxidase, prokaryotes (M00155)
  UDP-Glc biosynthesis, Glc => UDP-Glc (M00549)
  Glycine cleavage system (M00621)
  Cytochrome aa3-600 menaquinol oxidase (M00416)
  Isoleucine biosynthesis, threonine => 2-oxobutanoate => isoleucine (M00570)
  Pimeloyl-ACP biosynthesis, BioC-BioH pathway, malonyl-ACP => pimeloyl-ACP (M00572)
  F-type ATPase, prokaryotes and chloroplasts (M00157)
  Phosphate acetyltransferase-acetate kinase pathway, acetyl-CoA => acetate (M00579)
  Leucine biosynthesis, 2-oxoisovalerate => 2-oxoisocaproate (M00432)
  Fatty acid biosynthesis, initiation (M00082)
  Fatty acid biosynthesis, elongation (M00083)
  Pyruvate oxidation, pyruvate => acetyl-CoA (M00307)
  Cysteine biosynthesis, methionine => cysteine (M00609)
  Phosphatidylethanolamine (PE) biosynthesis, PA => PS => PE (M00093)
  Arginine biosynthesis, ornithine => arginine (M00844)
  Siroheme biosynthesis, glutamyl-tRNA => siroheme (M00846)
  dTDP-L-Rha biosynthesis, Glc-1P => dTDP-L-Rha (M00793)
  Glycogen biosynthesis, glucose-1P => glycogen/starch (M00854)
  Lipoic acid biosynthesis, animals and bacteria, octanoyl-ACP => dihydrolipoyl-H => dihydrolipoyl-E2 (M00883)
  Molybdenum cofactor biosynthesis, GTP => molybdenum cofactor (M00880)
  Pyrimidine deoxyribonucleotide biosynthesis, UDP => dTTP (M00938)
  Proline degradation, proline => glutamate (M00970)
  Proline metabolism (M00972)
  Heme biosynthesis, bacteria, glutamyl-tRNA => coproporphyrin III => heme (M00926)
  UDP-GlcNAc biosynthesis, prokaryotes, Fru-6P => UDP-GlcNAc (M00909)
  Pyridoxal phosphate biosynthesis, R5P + glyceraldehyde-3P + glutamine => pyridoxal-P (M00916)
  Thiamine salvage pathway, HMP/HET => TMP (M00899)
  UDP-MurNAc biosynthesis, Fru-6P => UDP-MurNAc (M00995)
  PreQ1 biosynthesis, GTP => 7-Aminomethyl-7-deazaguanine (M00988)
  UDP-ManNAcA biosynthesis, UDP-GlcNAc => UDP-ManNAcA (M01014)
  Methylcitrate cycle (M00982)
  UDP-XylNAc biosynthesis, UDP-GlcNAc => UDP-XylNAc (M01005)
